Organism: Campylobacter jejuni RM1221
Category: Metabolite Pathway / Metabolic
Propagated by homology from SMP0002055

Description
This pathway demonstrate the biosynthesis of thiazole moiety in E.coli K-12 strain and Salmonella enterica serovar Typhimurium. L-Tyrosine is generated from tyrosine biosynthesis. With S-Adenosylmethionine and NADPH, L-Tyrosine can be catalyzed into four different small molecules: 4-methylcatechol, dehydroglycine, 5'-deoxyadenosine and L-methionine as well as NADP by dehydroglycine synthase (encoded by thiH gene). Meanwhile, 1-deoxyxylulose-5-phosphate synthase (encoded by dxs gene) catalyzes pyruvic acid and D-Glyceraldehyde 3-phosphate into 1-Deoxy-D-xylulose 5-phosphate. The final reaction of the pathway is facilitated by thiazole synthase (encoded by thiG and thiH), which require a thiocarboxy-[ThiS-Protein], 1-deoxy-D-xylulose 5-phosphate and 2-iminoacetate to form 2-((2R,5Z)-2-Carboxy-4-methylthiazol-5(2H)-ylidene)ethyl phosphate for Thiamin Diphosphate Biosynthesis, as well as a ThiS sulfur-carrier protein and water.

Pathway: Thiazole Biosynthesis I (SMP0470034)